Fatty acid degradation in Paracoccus denitrificans (strain Pd 1222)
Subsystem of Path2Models BMID000000140337, a genome-scale metabolic model of Paracoccus denitrificans (strain Pd 1222). It holds 38 reactions and 78 genes.
The model assigns no subsystems; reactions are grouped by the KEGG pathway of their KEGG reaction, so a group may be only a fragment of its pathway. Arrows are two-way because the pipeline did not curate directions.

1. (S)-3-Hydroxybutanoyl-CoA hydro-lyase (MNXR1863_i), EC 4.2.1.-, 4.2.1.116, 4.2.1.17, 4.2.1.55
   H2O + crotonoyl-CoA(4-) ⇌ (S)-3-hydroxybutanoyl-CoA(4-)  (intracellular)
   Genes: Pden_2871 or Pden_4513 or MetaCyc_GCVQ_4847_MONOMER or MetaCyc_GCVQ_5035_MONOMER or MetaCyc_GCVQ_2947_MONOMER or MetaCyc_GCVQ_3009_MONOMER or MetaCyc_GCVQ_3258_MONOMER or MetaCyc_GCVQ_4022_MONOMER or MetaCyc_GCVQ_4524_MONOMER or MetaCyc_GCVQ_4556_MONOMER or MetaCyc_GCVQ_2726_MONOMER

2. (S)-3-Hydroxybutanoyl-CoA:NAD+ oxidoreductase (MNXR2899_i), EC 1.1.1.157, 1.1.1.211, 1.1.1.35
   H(+) + NADH(2-) + acetoacetyl-CoA(4-) ⇌ (S)-3-hydroxybutanoyl-CoA(4-) + NAD(+)  (intracellular)
   Genes: Pden_2871 or Pden_3225 or Pden_4792 or Pden_0197 or Pden_2552 or Pden_5086

3. (S)-3-Hydroxybutanoyl-CoA 3-epimerase (MNXR6494_i), EC 5.1.2.3
   (R)-3-hydroxybutanoyl-CoA(4-) ⇌ (S)-3-hydroxybutanoyl-CoA(4-)  (intracellular)
   Genes: Pden_2871

4. (S)-hydroxyhexanoyl-CoA:NAD+ oxidoreductase (MNXR2901_i), EC 1.1.1.211, 1.1.1.35
   H(+) + NADH(2-) + 3-oxohexanoyl-CoA ⇌ (S)-3-hydroxyhexanoyl-CoA + NAD(+)  (intracellular)
   Genes: Pden_2871 or Pden_3225 or Pden_4792

5. (S)-Hydroxyhexanoyl-CoA hydro-lyase (MNXR1866_i), EC 4.2.1.-, 4.2.1.17, 4.2.1.74
   H2O + trans-hex-2-enoyl-CoA ⇌ (S)-3-hydroxyhexanoyl-CoA  (intracellular)
   Genes: Pden_2871

6. (S)-hydroxyoctanoyl-CoA:NAD+ oxidoreductase (MNXR2902_i), EC 1.1.1.211, 1.1.1.35
   H(+) + NADH(2-) + 3-oxooctanoyl-CoA ⇌ (S)-3-hydroxyoctanoyl-CoA + NAD(+)  (intracellular)
   Genes: Pden_2871 or Pden_3225 or Pden_4792

7. (S)-Hydroxyoctanoyl-CoA hydro-lyase (MNXR1867_i), EC 4.2.1.17, 4.2.1.74
   H2O + trans-oct-2-enoyl-CoA ⇌ (S)-3-hydroxyoctanoyl-CoA  (intracellular)
   Genes: Pden_2871

8. (S)-hydroxydecanoyl-CoA:NAD+ oxidoreductase (MNXR2903_i), EC 1.1.1.211, 1.1.1.35
   H(+) + NADH(2-) + 3-oxodecanoyl-CoA ⇌ (S)-3-hydroxydecanoyl-CoA + NAD(+)  (intracellular)
   Genes: Pden_2871 or Pden_3225 or Pden_4792

9. (S)-Hydroxydecanoyl-CoA hydro-lyase (MNXR1868_i), EC 4.2.1.17, 4.2.1.74
   H2O + trans-dec-2-enoyl-CoA ⇌ (S)-3-hydroxydecanoyl-CoA  (intracellular)
   Genes: Pden_2871 or MetaCyc_GCVQ_4847_MONOMER or MetaCyc_GCVQ_5035_MONOMER or MetaCyc_GCVQ_2947_MONOMER or MetaCyc_GCVQ_3009_MONOMER or MetaCyc_GCVQ_3258_MONOMER or MetaCyc_GCVQ_4022_MONOMER or MetaCyc_GCVQ_4524_MONOMER or MetaCyc_GCVQ_4556_MONOMER or MetaCyc_GCVQ_2726_MONOMER or MetaCyc_GCVQ_4842_MONOMER or MetaCyc_GCVQ_5133_MONOMER or MetaCyc_GCVQ_3685_MONOMER or MetaCyc_GCVQ_2601_MONOMER

10. (S)-3-hydroxydodecanoyl-CoA:NAD+ oxidoreductase (MNXR2904_i), EC 1.1.1.211, 1.1.1.35
   H(+) + NADH(2-) + 3-oxolauroyl-CoA ⇌ (S)-3-hydroxylauroyl-CoA + NAD(+)  (intracellular)
   Genes: Pden_2871 or Pden_3225 or Pden_4792

11. (S)-3-Hydroxydodecanoyl-CoA hydro-lyase (MNXR1869_i), EC 4.2.1.17, 4.2.1.74
   H2O + trans-dodec-2-enoyl-CoA(4-) ⇌ (S)-3-hydroxylauroyl-CoA  (intracellular)
   Genes: Pden_2871

12. primary_alcohol:NAD+ oxidoreductase (MNXR5765_i), EC 1.1.1.1, 1.1.1.71
   H(+) + NADH(2-) + aldehyde ⇌ NAD(+) + a primary alcohol  (intracellular)
   Genes: Pden_0016 or Pden_2367 or Pden_4206 or MetaCyc_GCVQ_4883_MONOMER or MetaCyc_GCVQ_4974_MONOMER or MetaCyc_GCVQ_5023_MONOMER or MetaCyc_GCVQ_5034_MONOMER or MetaCyc_GCVQ_5106_MONOMER or MetaCyc_GCVQ_3091_MONOMER or MetaCyc_GCVQ_3257_MONOMER or MetaCyc_GCVQ_4248_MONOMER or MetaCyc_GCVQ_16_MONOMER or MetaCyc_GCVQ_297_MONOMER or MetaCyc_GCVQ_1121_MONOMER or MetaCyc_GCVQ_1199_MONOMER or MetaCyc_GCVQ_1405_MONOMER or MetaCyc_GCVQ_2203_MONOMER or MetaCyc_GCVQ_2309_MONOMER or MetaCyc_GCVQ_2407_MONOMER

13. Alkane,reduced-rubredoxin:oxygen 1-oxidoreductase (MNXR59350_i), EC 1.14.15.3
   A + dioxygen + a reduced rubredoxin ⇌ H2O + an oxidized rubredoxin + a primary alcohol  (intracellular)
   Genes: Pden_2098

14. Fatty acid,reduced rubredoxin:oxygen oxidoreductase (omega-hydroxylating) (MNXR59243_i), EC 1.14.15.3
   H2O + an oxidized rubredoxin + omega-hydroxy fatty acid ⇌ dioxygen + a reduced rubredoxin + fatty acid anion  (intracellular)
   Genes: Pden_2098

15. rubredoxin:NAD+ oxidoreductase (MNXR20782_i), EC 1.18.1.1, 1.18.1.3, 1.18.1.4
   H(+) + 2 a reduced rubredoxin + NAD(+) ⇌ NADH(2-) + 2 an oxidized rubredoxin  (intracellular)
   Genes: Pden_2324 or Pden_3463

16. (S)-3-Hydroxytetradecanoyl-CoA:NAD+ oxidoreductase (MNXR2905_i), EC 1.1.1.211, 1.1.1.35
   H(+) + NADH(2-) + 3-oxotetradecanoyl-CoA ⇌ (S)-3-hydroxytetradecanoyl-CoA + NAD(+)  (intracellular)
   Genes: Pden_2871 or Pden_3225 or Pden_4792

17. (S)-3-Hydroxytetradecanoyl-CoA hydro-lyase (MNXR1870_i), EC 4.2.1.17, 4.2.1.74
   H2O + trans-tetradec-2-enoyl-CoA ⇌ (S)-3-hydroxytetradecanoyl-CoA  (intracellular)
   Genes: Pden_2871

18. Aldehyde:NAD+ oxidoreductase (MNXR5569_i), EC 1.2.1.3, 1.2.1.5
   H2O + aldehyde + NAD(+) ⇌ 2 H(+) + NADH(2-) + fatty acid anion  (intracellular)
   Genes: Pden_1051 or Pden_1054 or Pden_1254 or Pden_2366 or Pden_2755 or Pden_3898 or Pden_4971 or MetaCyc_GCVQ_4591_MONOMER or MetaCyc_GCVQ_4708_MONOMER or MetaCyc_GCVQ_4795_MONOMER or MetaCyc_GCVQ_4847_MONOMER or MetaCyc_GCVQ_4908_MONOMER or MetaCyc_GCVQ_5014_MONOMER or MetaCyc_GCVQ_3256_MONOMER or MetaCyc_GCVQ_3273_MONOMER or MetaCyc_GCVQ_3305_MONOMER or MetaCyc_GCVQ_3309_MONOMER or MetaCyc_GCVQ_4459_MONOMER or MetaCyc_GCVQ_187_MONOMER or MetaCyc_GCVQ_1269_MONOMER or MetaCyc_GCVQ_2029_MONOMER or MetaCyc_GCVQ_2796_MONOMER or MetaCyc_GCVQ_3941_MONOMER or MetaCyc_GCVQ_1066_MONOMER or MetaCyc_GCVQ_1068_MONOMER or MetaCyc_GCVQ_2406_MONOMER

19. Fatty acid,reduced-flavoprotein:oxygen oxidoreductase (omega-hydroxylating) (MNXR59244_i), EC 1.14.15.3
   H2O + an oxidized flavoprotein + omega-hydroxy fatty acid ⇌ a reduced flavoprotein + dioxygen + fatty acid anion  (intracellular)
   Genes: Pden_2098

20. (S)-3-Hydroxyhexadecanoyl-CoA:NAD+ oxidoreductase (MNXR2906_i), EC 1.1.1.211, 1.1.1.35
   H(+) + NADH(2-) + 3-oxopalmitoyl-CoA(4-) ⇌ NAD(+) + (S)-3-hydroxypalmitoyl-CoA  (intracellular)
   Genes: Pden_2871 or Pden_3225 or Pden_4792

21. (S)-3-Hydroxyhexadecanoyl-CoA hydro-lyase (MNXR1871_i), EC 4.2.1.17, 4.2.1.74
   H2O + (E)-hexadec-2-enoyl-CoA ⇌ (S)-3-hydroxypalmitoyl-CoA  (intracellular)
   Genes: Pden_2871

22. Butanoyl-CoA:oxygen 2-oxidoreductase (MNXR54960_i), EC 1.3.3.6, 1.3.8.1, 1.3.8.7, 1.3.99.-, 1.3.99.2, 1.3.99.3
   H(+) + crotonoyl-CoA(4-) + FADH2 ⇌ H(+) + butanoyl-CoA + FAD  (intracellular)
   Genes: Pden_5091

23. butanoyl-CoA:acetyl-CoA C-butanoyltransferase (MNXR343_i), EC 2.3.1.155, 2.3.1.16, 2.3.1.9
   CoA + 3-oxohexanoyl-CoA ⇌ acetyl-CoA(4-) + butanoyl-CoA  (intracellular)
   Genes: Pden_2026 or Pden_2663 or Pden_2870 or Pden_2907 or Pden_4811 or Pden_4819 or Pden_5022 or Pden_3226

24. Hexanoyl-CoA:acetyl-CoA C-acyltransferase (MNXR344_i), EC 2.3.1.155, 2.3.1.16, 2.3.1.9
   CoA + 3-oxooctanoyl-CoA ⇌ acetyl-CoA(4-) + hexanoyl-CoA  (intracellular)
   Genes: Pden_3226

25. Octanoyl-CoA:acetyl-CoA C-acyltransferase (MNXR345_i), EC 2.3.1.155, 2.3.1.16, 2.3.1.9
   CoA + 3-oxodecanoyl-CoA ⇌ acetyl-CoA(4-) + octanoyl-CoA(4-)  (intracellular)
   Genes: Pden_3226

26. Decanoyl-CoA:acetyl-CoA C-acyltransferase (MNXR346_i), EC 2.3.1.155, 2.3.1.16, 2.3.1.9
   CoA + 3-oxolauroyl-CoA ⇌ acetyl-CoA(4-) + decanoyl-CoA  (intracellular)
   Genes: Pden_3226

27. Lauroyl-CoA:acetyl-CoA C-acyltransferase (MNXR347_i), EC 2.3.1.155, 2.3.1.16, 2.3.1.9
   CoA + 3-oxotetradecanoyl-CoA ⇌ acetyl-CoA(4-) + lauroyl-CoA(4-)  (intracellular)
   Genes: Pden_3226

28. myristoyl-CoA:acetylCoA C-myristoyltransferase (MNXR348_i), EC 2.3.1.155, 2.3.1.16, 2.3.1.9
   CoA + 3-oxopalmitoyl-CoA(4-) ⇌ acetyl-CoA(4-) + myristoyl-CoA(4-)  (intracellular)
   Genes: Pden_3226

29. Acetyl-CoA:acetyl-CoA C-acetyltransferase (MNXR341_i), EC 2.3.1.16, 2.3.1.9
   CoA + acetoacetyl-CoA(4-) ⇌ 2 acetyl-CoA(4-)  (intracellular)
   Genes: Pden_2026 or Pden_2663 or Pden_2870 or Pden_2907 or Pden_4811 or Pden_4819 or Pden_5022

30. Tetradecanoyl-CoA:(acceptor) 2,3-oxidoreductase (MNXR54965_i), EC 1.3.3.6, 1.3.8.7, 1.3.8.8, 1.3.8.9, 1.3.99.-, 1.3.99.13, 1.3.99.3
   H(+) + myristoyl-CoA(4-) + FAD ⇌ H(+) + FADH2 + trans-tetradec-2-enoyl-CoA  (intracellular)
   Genes: Pden_5091

31. Lauroyl-CoA:(acceptor) 2,3-oxidoreductase (MNXR54964_i), EC 1.3.3.6, 1.3.8.7, 1.3.8.8, 1.3.99.-, 1.3.99.13, 1.3.99.3
   H(+) + lauroyl-CoA(4-) + FAD ⇌ H(+) + FADH2 + trans-dodec-2-enoyl-CoA(4-)  (intracellular)
   Genes: Pden_5091

32. Decanoyl-CoA:(acceptor) 2,3-oxidoreductase (MNXR54963_i), EC 1.3.3.6, 1.3.8.7, 1.3.8.8, 1.3.99.-, 1.3.99.13, 1.3.99.3
   H(+) + FADH2 + trans-dec-2-enoyl-CoA ⇌ H(+) + decanoyl-CoA + FAD  (intracellular)
   Genes: Pden_5091

33. Octanoyl-CoA:oxygen 2-oxidoreductase (MNXR54962_i), EC 1.3.3.6, 1.3.8.7, 1.3.8.8, 1.3.99.-, 1.3.99.13, 1.3.99.3
   H(+) + octanoyl-CoA(4-) + FAD ⇌ H(+) + FADH2 + trans-oct-2-enoyl-CoA  (intracellular)
   Genes: Pden_5091

34. Hexanoyl-CoA:(acceptor) 2,3-oxidoreductase (MNXR54961_i), EC 1.3.3.6, 1.3.8.1, 1.3.8.7, 1.3.8.8, 1.3.99.-, 1.3.99.13, 1.3.99.2, 1.3.99.3
   H(+) + FADH2 + trans-hex-2-enoyl-CoA ⇌ H(+) + hexanoyl-CoA + FAD  (intracellular)
   Genes: Pden_5091

35. cis,cis-3,6-Dodecadienoyl-CoA delta3-cis-delta2-trans-isomerase (MNXR41664_i), EC 5.3.3.8
   trans,cis-Lauro-2,6-dienoyl-CoA ⇌ cis,cis-3,6-Dodecadienoyl-CoA  (intracellular)
   Genes: Pden_2871

36. Glutaryl-CoA:(acceptor) 2,3-oxidoreductase (decarboxylating) (MNXR55598_i), EC 1.3.8.6, 1.3.99.7
   H(+) + CO(2) + crotonoyl-CoA(4-) + FADH2 ⇌ 2 H(+) + glutaryl-CoA(5-) + FAD  (intracellular)
   Genes: Pden_4412

37. Palmitoyl-CoA:oxygen 2-oxidoreductase (MNXR54966_i), EC 1.3.3.6, 1.3.8.7, 1.3.8.8, 1.3.8.9, 1.3.99.-, 1.3.99.13, 1.3.99.3
   H(+) + palmitoyl-CoA + FAD ⇌ H(+) + FADH2 + (E)-hexadec-2-enoyl-CoA  (intracellular)
   Genes: Pden_5091

38. Palmitate:CoA ligase (AMP-forming) (MNXR2003_i), EC 6.2.1.12, 6.2.1.3
   diphosphate(3-) + AMP + palmitoyl-CoA ⇌ palmitate + CoA + ATP  (intracellular)
   Genes: Pden_0048